One subsystem of Lreu_from_iNF517 (Lactobacillus_reuteri_MM41A_GEM), a genome-scale metabolic model of GEM for L.reuteri by templateiNF517: 3 reactions and 3 genes.
The model file names no subsystems; reactions are grouped by the subsystem or pathway that their identifiers have in BiGG, VMH, KEGG or MetaCyc, so a group may be only a fragment of its pathway.

1. Alanine racemase, EC 5.1.1.1
   L-Alanine <=> D-Alanine  (cytosol)
   Genes: MBLCLPDI_00273

2. Aspartate racemase, EC 5.1.1.13
   D-Aspartate <=> L-Aspartate  (cytosol)
   Genes: MBLCLPDI_00308

3. Asparagine synthase (glutamine-hydrolysing), EC 6.3.5.4
   L-Aspartate + ATP + L-Glutamine + H2O => AMP + L-Asparagine + L-Glutamate + H+ + Diphosphate  (cytosol)
   Genes: MBLCLPDI_02103

Subsystem: Alanine and Aspartate Metabolism